Valine, leucine, and isoleucine metabolism in an organism or community that the file does not name
Subsystem of BC07LN_62 (blhansen/GEM_method_review), a genome-scale metabolic model of an organism or community that the file does not name. It holds 3 reactions and 5 genes.
The model file names no subsystems; reactions are grouped by the subsystem or pathway that their identifiers have in BiGG, VMH, KEGG or MetaCyc, so a group may be only a fragment of its pathway.

1. malonate-semialdehyde dehydrogenase (acetylating), mitochondrial, EC 1.2.1.18
   2-methyl-3-oxopropanoate + coenzyme A(4-) + NAD(1-) => H+ + (R)-methylmalonyl-CoA(5-) + NADH(2-)  (mitochondrion)

2. methylmalonyl-CoA mutase, EC 5.4.99.2
   (R)-methylmalonyl-CoA(5-) <=> succinyl-CoA(5-)  (mitochondrion)
   Genes: HGNC:7526

3. 2-oxoisovalerate dehydrogenase (acylating; 4-methyl-2-oxopentaoate), mitochondrial, EC 1.2.1, 1.2.1.25
   4-methyl-2-oxopentanoate + coenzyme A(4-) + NAD(1-) => CO2 + isovaleryl-CoA(4-) + NADH(2-)  (mitochondrion)
   Genes: (HGNC:2698 and HGNC:HGNC:987 and HGNC:986 and HGNC:HGNC:2898) or (HGNC:2698 and HGNC:HGNC:2898 and HGNC:HGNC:987 and HGNC:986)

Genes: HGNC:7526, HGNC:2698, HGNC:HGNC:987, HGNC:986, HGNC:HGNC:2898